Pathway: Biosynthesis of secondary metabolites - Carettochelys insculpta (pitted-shelled turtle) (part 3 of 3)
KEGG pathway ciz01110
Organism: Carettochelys insculpta (pitted-shelled turtle) (Eukaryotes > Animals > Reptiles > Testudines)
The steps and any description are KEGG's general ones. This genome's genes are matched to them by orthology.
Only part of this genome's gene assignments is listed here.

[Further reactions]
- L-2-Aminoadipate 6-semialdehyde <=> N6-(L-1,3-Dicarboxypropyl)-L-lysine. N6-(L-1,3-Dicarboxypropyl)-L-lysine + NAD+ + H2O <=> L-Glutamate + L-2-Aminoadipate 6-semialdehyde + NADH + H+ (R02313, EC 1.5.1.9). Catalysed by alpha-aminoadipic semialdehyde synthase: AASS (142007459).
- N6-(L-1,3-Dicarboxypropyl)-L-lysine <=> L-Lysine. N6-(L-1,3-Dicarboxypropyl)-L-lysine + NADP+ + H2O <=> L-Lysine + 2-Oxoglutarate + NADPH + H+ (R00716, EC 1.5.1.8). Catalysed by alpha-aminoadipic semialdehyde synthase: AASS.
- L-2-Aminoadipate <=> L-2-Aminoadipate 6-semialdehyde. L-2-Aminoadipate 6-semialdehyde + NAD+ + H2O <=> L-2-Aminoadipate + NADH + H+ (R03102, EC 1.2.1.31). Catalysed by aldehyde dehydrogenase family 7 member A1: ALDH7A1.
- L-2-Aminoadipate <=> L-2-Aminoadipate 6-semialdehyde. L-2-Aminoadipate 6-semialdehyde + NADP+ + H2O <=> L-2-Aminoadipate + NADPH + H+ (R03103, EC 1.2.1.31). Catalysed by aldehyde dehydrogenase family 7 member A1: ALDH7A1.
- Cephalosporin C <=> (7R)-7-(5-Carboxy-5-oxopentanoyl)aminocephalosporinate. Cephalosporin C + H2O + Oxygen <=> (7R)-7-(5-Carboxy-5-oxopentanoyl)aminocephalosporinate + Ammonia + Hydrogen peroxide (R07400, EC 1.4.3.3). Catalysed by D-amino-acid oxidase: DAO (142022652).
- S-Adenosyl-L-methionine <=> S-Adenosylmethioninamine. S-Adenosyl-L-methionine + H+ <=> S-Adenosylmethioninamine + CO2 (R00178, EC 4.1.1.50). Catalysed by S-adenosylmethionine decarboxylase: AMD1 (142011382).
- L-Arginine <=> Urea + L-Ornithine. L-Arginine + H2O <=> L-Ornithine + Urea (R00551, EC 3.5.3.1). Catalysed by arginase: ARG1 (142011321), ARG2 (142014539).
- L-Arginine <=> L-Citrulline. 2 L-Arginine + 4 Oxygen + 3 NADPH + 3 H+ <=> 2 Nitric oxide + 2 L-Citrulline + 3 NADP+ + 4 H2O (R00557, EC 1.14.13.39). Catalysed by nitric-oxide synthase, brain: NOS1 (142022458); nitric-oxide synthase, inducible: NOS2 (142022973); nitric-oxide synthase, endothelial: NOS3 (142008227).
- Propanoyl-CoA <=> (S)-Methylmalonyl-CoA. ATP + Propanoyl-CoA + HCO3- <=> ADP + Orthophosphate + (S)-Methylmalonyl-CoA (R01859, EC 6.4.1.3). Catalysed by propionyl-CoA carboxylase alpha subunit: PCCA (142010954); propionyl-CoA carboxylase beta subunit: PCCB (142018252).
- Isocitrate <=> 2-Oxoglutarate. Isocitrate + NAD+ <=> 2-Oxoglutarate + CO2 + NADH + H+ (R00709, EC 1.1.1.41). Catalysed by isocitrate dehydrogenase (NAD+): IDH3B (142012286), IDH3A (142019419), IDH3G (142024443).
- Isocitrate <=> Oxalosuccinate. Isocitrate + NADP+ <=> Oxalosuccinate + NADPH + H+ (R01899, EC 1.1.1.42). Catalysed by isocitrate dehydrogenase: IDH1 (142016659), IDH2 (142019536).
- Oxalosuccinate <=> 2-Oxoglutarate. Oxalosuccinate <=> 2-Oxoglutarate + CO2 (R00268, EC 1.1.1.42). Catalysed by isocitrate dehydrogenase: IDH1, IDH2.
- (S)-Malate <=> Fumarate. (S)-Malate <=> Fumarate + H2O (R01082, EC 4.2.1.2). Catalysed by fumarate hydratase, class II: FH (142009645).
- D-Glucose 1-phosphate <=> alpha-D-Glucose 6-phosphate (R00959, EC 5.4.2.2). Catalysed by phosphoglucomutase: PGM1 (142017523); phosphoglucomutase / phosphopentomutase: PGM2 (142012435).
- alpha-D-Glucose 6-phosphate <=> beta-D-Glucose 6-phosphate (R02739, EC 5.3.1.9). Catalysed by glucose-6-phosphate isomerase: GPI (142020904).
- beta-D-Glucose 6-phosphate <=> D-Glucono-1,5-lactone 6-phosphate. beta-D-Glucose 6-phosphate + NADP+ <=> D-Glucono-1,5-lactone 6-phosphate + NADPH + H+ (R02736, EC 1.1.1.363, 1.1.1.49). Catalysed by glucose-6-phosphate 1-dehydrogenase: G6PD (142024311); hexose-6-phosphate dehydrogenase: H6PD (142000969).
- D-Glucono-1,5-lactone 6-phosphate <=> 6-Phospho-D-gluconate. D-Glucono-1,5-lactone 6-phosphate + H2O <=> 6-Phospho-D-gluconate (R02035, EC 3.1.1.31). Catalysed by 6-phosphogluconolactonase: PGLS (142003219); hexose-6-phosphate dehydrogenase: H6PD.
- 6-Phospho-D-gluconate <=> D-Ribulose 5-phosphate. 6-Phospho-D-gluconate + NADP+ <=> D-Ribulose 5-phosphate + CO2 + NADPH + H+ (R01528, EC 1.1.1.44). Catalysed by 6-phosphogluconate dehydrogenase: PGD (142025595).
- 6-Phospho-D-gluconate <=> D-Ribulose 5-phosphate. 6-Phospho-D-gluconate + NAD+ <=> D-Ribulose 5-phosphate + CO2 + NADH + H+ (R10221, EC 1.1.1.343). Catalysed by 6-phosphogluconate dehydrogenase: PGD.
- beta-D-Glucose 6-phosphate <=> D-Glucono-1,5-lactone 6-phosphate. beta-D-Glucose 6-phosphate + NAD+ <=> D-Glucono-1,5-lactone 6-phosphate + NADH + H+ (R10907, EC 1.1.1.363). Catalysed by glucose-6-phosphate 1-dehydrogenase: G6PD.
- alpha-D-Glucose 6-phosphate <=> beta-D-Fructose 6-phosphate (R02740, EC 5.3.1.9). Catalysed by glucose-6-phosphate isomerase: GPI.
- alpha-D-Glucose 6-phosphate <=> D-Fructose 6-phosphate (R13199, EC 5.3.1.9). Catalysed by glucose-6-phosphate isomerase: GPI.
- D-Glucose 1-phosphate <=> D-Glucose 6-phosphate (R08639, EC 5.4.2.2). Catalysed by phosphoglucomutase: PGM1.
- D-Glucose 6-phosphate <=> D-Glucose. ATP + D-Glucose <=> ADP + D-Glucose 6-phosphate (R00299, EC 2.7.1.1, 2.7.1.2). Catalysed by hexokinase: HK2 (142004347), HK1 (142016088), 142016089, 142021236; glucokinase: GCK (142004275).
- D-Glucono-1,5-lactone <=> D-Gluconic acid. D-Glucono-1,5-lactone + H2O <=> D-Gluconic acid (R01519, EC 3.1.1.17). Catalysed by gluconolactonase: 142006819, 142012314.
- D-Gluconic acid <=> 6-Phospho-D-gluconate. ATP + D-Gluconic acid <=> ADP + 6-Phospho-D-gluconate (R01737, EC 2.7.1.12). Catalysed by gluconokinase: IDNK (142013514).
- D-Glucose 6-phosphate <=> D-Glucose. D-Glucose 6-phosphate + H2O <=> D-Glucose + Orthophosphate (R00303, EC 3.1.3.9). Catalysed by glucose-6-phosphatase: 142002530, 142002816, 142002817, G6PC2 (142016621), G6PC3 (142024913).
- D-Glucose 6-phosphate <=> D-Fructose 6-phosphate (R00771, EC 5.3.1.9). Catalysed by glucose-6-phosphate isomerase: GPI.
- D-Glucose 6-phosphate <=> 1D-myo-Inositol 3-phosphate (R07324, EC 5.5.1.4). Catalysed by myo-inositol-1-phosphate synthase: ISYNA1 (142002237).
- 1D-myo-Inositol 3-phosphate <=> myo-Inositol. 1D-myo-Inositol 3-phosphate + H2O <=> myo-Inositol + Orthophosphate (R01187, EC 3.1.3.25). Catalysed by myo-inositol-1(or 4)-monophosphatase: IMPA1 (142009254), IMPA2 (142009416).
- Starch <=> D-Glucose 1-phosphate. Starch + Orthophosphate <=> Amylose + D-Glucose 1-phosphate (R02111, EC 2.4.1.1). Catalysed by glycogen phosphorylase: PYGL (142014133), PYGM (142019094); glycogen debranching enzyme: AGL (142018040).
- Starch <=> Maltose + Dextrin. Starch <=> Dextrin + Maltose (R02112, EC 3.2.1.1). Catalysed by alpha-amylase: 142017455, 142017621.
- Maltodextrin <=> Maltose. Maltodextrin + H2O <=> Maltose (R11262, EC 3.2.1.1). Catalysed by alpha-amylase: 142017455, 142017621.
- alpha,alpha-Trehalose <=> D-Glucose. alpha,alpha-Trehalose + H2O <=> 2 D-Glucose (R00010, EC 3.2.1.28). Catalysed by alpha,alpha-trehalase: TREH (142001652).
- Succinate <=> Succinyl-CoA. GTP + Succinate + CoA <=> GDP + Orthophosphate + Succinyl-CoA (R00432, EC 6.2.1.4). Catalysed by succinyl-CoA synthetase alpha subunit: SUCLG1 (142012325); succinyl-CoA synthetase beta subunit: SUCLA2 (142009639), SUCLG2 (142019121).
- Succinate <=> Succinyl-CoA. ITP + Succinate + CoA <=> IDP + Orthophosphate + Succinyl-CoA (R00727, EC 6.2.1.4). Catalysed by succinyl-CoA synthetase alpha subunit: SUCLG1; succinyl-CoA synthetase beta subunit: SUCLA2, SUCLG2.
- Succinate <=> Fumarate. Quinone + Succinate <=> Hydroquinone + Fumarate (R02164, EC 1.3.5.1). Catalysed by succinate dehydrogenase (ubiquinone) flavoprotein subunit: SDHA (142009647); succinate dehydrogenase (ubiquinone) iron-sulfur subunit: SDHB (142000902); succinate dehydrogenase (ubiquinone) cytochrome b560 subunit: SDHC (142003625); succinate dehydrogenase (ubiquinone) membrane anchor subunit: SDHD (142001470).
- L-Threonine <=> Glycine. L-Threonine <=> Glycine + Acetaldehyde (R00751, EC 4.1.2.48). Catalysed by threonine aldolase: 142023385.
- L-Threonine <=> 2-Oxobutanoate. L-Threonine <=> 2-Oxobutanoate + Ammonia (R00996, EC 4.3.1.19). Catalysed by threonine dehydratase: 142016026; L-serine/L-threonine ammonia-lyase: 142022508, SDSL.
- Fe-coproporphyrin III <=> Coproporphyrin III. Fe-coproporphyrin III + 2 H+ <=> Coproporphyrin III + Fe2+ (R11329, EC 4.99.1.9). Catalysed by protoporphyrin/coproporphyrin ferrochelatase: FECH.
- Aminofructose 6-phosphate <=> Iminoerythrose 4-phosphate. Aminofructose 6-phosphate + D-Ribose 5-phosphate <=> Iminoerythrose 4-phosphate + Sedoheptulose 7-phosphate (R06590, EC 2.2.1.1). Catalysed by transketolase: TKT.
- Cadaverine <=> 5-Aminopentanal. Cadaverine + H2O + Oxygen <=> 5-Aminopentanal + Ammonia + Hydrogen peroxide (R06740, EC 1.4.3.21). Catalysed by primary-amine oxidase: 142002810, 142002813.
- AMP <=> ADP. ADP + H2O <=> AMP + Orthophosphate (R00122, EC 3.6.1.5). Catalysed by apyrase: ENTPD3, ENTPD1, 142023813, ENTPD8.
- AMP <=> ADP. ATP + AMP <=> 2 ADP (R00127, EC 2.7.4.3). Catalysed by adenylate kinase: AK2 (142001149), 142003243, AK7 (142015280), AK5 (142017643), AK4 (142017725), AK8 (142023911), AK1 (142023991); adenylate kinase: AK6 (142013683); adenylate/nucleoside-diphosphate kinase: AK9.
- AMP <=> IMP. AMP + H2O <=> IMP + Ammonia (R00181, EC 3.5.4.6). Catalysed by AMP deaminase: AMPD2 (142001770), AMPD1 (142001915), AMPD3 (142014582).
- IMP <=> 1-(5'-Phosphoribosyl)-5-formamido-4-imidazolecarboxamide. IMP + H2O <=> 1-(5'-Phosphoribosyl)-5-formamido-4-imidazolecarboxamide (R01127, EC 3.5.4.10). Catalysed by phosphoribosylaminoimidazolecarboxamide formyltransferase / IMP cyclohydrolase: ATIC (142016933).
- IMP <=> Xanthosine 5'-phosphate. IMP + NAD+ + H2O <=> Xanthosine 5'-phosphate + NADH + H+ (R01130, EC 1.1.1.205). Catalysed by IMP dehydrogenase: IMPDH1 (142001453), IMPDH2 (142019137).
- Xanthosine 5'-phosphate <=> Xanthine. Xanthosine 5'-phosphate + Diphosphate <=> Xanthine + 5-Phospho-alpha-D-ribose 1-diphosphate (R02142, EC 2.4.2.8). Catalysed by hypoxanthine phosphoribosyltransferase: HPRT1 (142020143).
- Xanthosine 5'-phosphate <=> Xanthosine. Xanthosine 5'-phosphate + H2O <=> Xanthosine + Orthophosphate (R02719, EC 3.1.3.5). Catalysed by 5'-nucleotidase: NT5C1A (142001190), 142004307, NT5C1B (142011576), 142013936, 142013989, NT5C2 (142015599), NT5M (142021795), NT5C (142023600); 5'-nucleotidase: NT5E (142011457).
- Xanthosine <=> Xanthine. Xanthosine + Orthophosphate <=> Xanthine + alpha-D-Ribose 1-phosphate (R02297, EC 2.4.2.1). Catalysed by purine-nucleoside phosphorylase: PNP (142005004).
- AMP <=> ADP. Nucleoside triphosphate + AMP <=> NDP + ADP (R00333, EC 2.7.4.10). Catalysed by nucleoside-triphosphate--adenylate kinase: AK3 (142013465).
- L-Asparagine <=> L-Aspartate. L-Asparagine + H2O <=> L-Aspartate + Ammonia (R00485, EC 3.5.1.1). Catalysed by L-asparaginase / beta-aspartyl-peptidase: 142010532, ASRGL1 (142011485).
- Sulfate <=> Adenylyl sulfate. ATP + Sulfate <=> Diphosphate + Adenylyl sulfate (R00529, EC 2.7.7.4). Catalysed by 3'-phosphoadenosine 5'-phosphosulfate synthase: PAPSS1 (142012144), PAPSS2 (142015732).
- L-Asparagine <=> L-Aspartate. ATP + L-Aspartate + L-Glutamine + H2O <=> AMP + Diphosphate + L-Asparagine + L-Glutamate (R00578, EC 6.3.5.4). Catalysed by asparagine synthase (glutamine-hydrolysing): ASNS (142008879).
- N-Acetylornithine <=> L-Ornithine. N-Acetylornithine + H2O <=> Acetate + L-Ornithine (R00669, EC 3.5.1.14). Catalysed by aminoacylase: ACY1 (142018912).
- (S)-Lactate <=> Pyruvate. (S)-Lactate + NAD+ <=> Pyruvate + NADH + H+ (R00703, EC 1.1.1.27). Catalysed by L-lactate dehydrogenase: 142014736, LDHB (142018655).
- Ethanol <=> Acetaldehyde. Ethanol + NADP+ <=> Acetaldehyde + NADPH + H+ (R00746, EC 1.1.1.2). Catalysed by alcohol dehydrogenase (NADP+): AKR1A1 (142017552).
- Ethanol <=> Acetaldehyde. Ethanol + NAD+ <=> Acetaldehyde + NADH + H+ (R00754, EC 1.1.1.1). Catalysed by S-(hydroxymethyl)glutathione dehydrogenase / alcohol dehydrogenase: 142012779; alcohol dehydrogenase 1/7: 142012776.
- 5-Phosphoribosylamine <=> 5-Phospho-alpha-D-ribose 1-diphosphate. 5-Phosphoribosylamine + Diphosphate + L-Glutamate <=> L-Glutamine + 5-Phospho-alpha-D-ribose 1-diphosphate + H2O (R01072, EC 2.4.2.14). Catalysed by amidophosphoribosyltransferase: PPAT (142012255).
- L-Leucine <=> 4-Methyl-2-oxopentanoate. L-Leucine + 2-Oxoglutarate <=> 4-Methyl-2-oxopentanoate + L-Glutamate (R01090, EC 2.6.1.42). Catalysed by branched-chain amino acid aminotransferase: BCAT1, BCAT2.
- Butanoyl-CoA <=> Crotonoyl-CoA. Butanoyl-CoA + FAD <=> FADH2 + Crotonoyl-CoA (R01175, EC 1.3.3.6, 1.3.8.1, 1.3.8.7). Catalysed by acyl-CoA oxidase: ACOX3, ACOX1; butyryl-CoA dehydrogenase: ACADS (142022666); acyl-CoA dehydrogenase: ACADM (142017670); short-chain 2-methylacyl-CoA dehydrogenase: ACADSB (142016192).
- alpha-D-Glucose <=> beta-D-Glucose (R01602, EC 5.1.3.3). Catalysed by aldose 1-epimerase: GALM (142010773).
- beta-D-Glucose <=> beta-D-Glucose 6-phosphate. ATP + beta-D-Glucose <=> ADP + beta-D-Glucose 6-phosphate (R01600, EC 2.7.1.1, 2.7.1.2). Catalysed by hexokinase: HK2, HK1, 142016089, 142021236; glucokinase: GCK.
- beta-D-Glucose <=> beta-D-Glucose 6-phosphate. beta-D-Glucose + ADP <=> beta-D-Glucose 6-phosphate + AMP (R09086, EC 2.7.1.147). Catalysed by ADP-dependent glucokinase: ADPGK (142019859).
- alpha-D-Glucose <=> alpha-D-Glucose 6-phosphate. ATP + alpha-D-Glucose <=> ADP + alpha-D-Glucose 6-phosphate (R01786, EC 2.7.1.1, 2.7.1.2). Catalysed by hexokinase: HK2, HK1, 142016089, 142021236; glucokinase: GCK.
- (S)-3-Hydroxybutanoyl-CoA <=> Acetoacetyl-CoA. (S)-3-Hydroxybutanoyl-CoA + NAD+ <=> Acetoacetyl-CoA + NADH + H+ (R01975, EC 1.1.1.35). Catalysed by 3-hydroxyacyl-CoA dehydrogenase: HADH (142012731); enoyl-CoA hydratase / 3-hydroxyacyl-CoA dehydrogenase / 3,2-trans-enoyl-CoA isomerase: EHHADH (142018492).
- 2-Hexaprenyl-3-methyl-5-hydroxy-6-methoxy-1,4-benzoquinone <=> Ubiquinone-6. 2-Hexaprenyl-3-methyl-5-hydroxy-6-methoxy-1,4-benzoquinone + S-Adenosyl-L-methionine <=> Ubiquinone-6 + S-Adenosyl-L-homocysteine (R02175, EC 2.1.1.64). Catalysed by polyprenyldihydroxybenzoate methyltransferase / 3-demethylubiquinol 3-O-methyltransferase: COQ3.
- Bilirubin <=> Bilirubin beta-diglucuronide. 2 UDP-glucuronate + Bilirubin <=> 2 UDP + Bilirubin beta-diglucuronide (R02389, EC 2.4.1.17). Catalysed by glucuronosyltransferase: 142012883, 142017049.
- Bilirubin beta-diglucuronide <=> D-Urobilinogen. Bilirubin beta-diglucuronide + 2 H2O + 3 Reduced acceptor <=> D-Urobilinogen + 2 D-Glucuronate + 3 Acceptor (R04979, EC 3.2.1.31). Catalysed by beta-glucuronidase: GUSB (142022941).
- Bilirubin <=> Biliverdin. Bilirubin + NAD+ <=> Biliverdin + NADH + H+ (R02391, EC 1.3.1.24). Catalysed by biliverdin reductase: BLVRA (142009682); biliverdin reductase / flavin reductase: BLVRB (142024394).
- Bilirubin <=> Biliverdin. Bilirubin + NADP+ <=> Biliverdin + NADPH + H+ (R02393, EC 1.3.1.24). Catalysed by biliverdin reductase: BLVRA; biliverdin reductase / flavin reductase: BLVRB.
- Prunasin <=> Mandelonitrile. Prunasin + H2O <=> Mandelonitrile + D-Glucose (R02558, EC 3.2.1.21). Catalysed by beta-glucosidase: 142001137; beta-glucosidase: 142012420.
- Long-chain acyl-CoA <=> Long-chain fatty acid. Long-chain acyl-CoA + H2O <=> Long-chain fatty acid + CoA (R09450, EC 3.1.2.2). Catalysed by acyl-coenzyme A thioesterase 1/2/4: 142014485, 142014487; acyl-coenzyme A thioesterase THEM4: 142003657; acyl-coenzyme A thioesterase 7: ACOT7 (142000888).
- Long-chain acyl-CoA <=> Long-chain alcohol. Long-chain acyl-CoA + 2 NADPH + 2 H+ <=> Long-chain alcohol + 2 NADP+ + CoA (R10104, EC 1.2.1.84). Catalysed by alcohol-forming fatty acyl-CoA reductase: FAR1 (142014569), FAR2 (142017815).
- Prunasin <=> Amygdalin. Prunasin + D-Glucose <=> Amygdalin + H2O (R02985, EC 3.2.1.21). Catalysed by beta-glucosidase: 142001137; beta-glucosidase: 142012420.
- (S)-3-Hydroxybutanoyl-CoA <=> Crotonoyl-CoA. (S)-3-Hydroxybutanoyl-CoA <=> Crotonoyl-CoA + H2O (R03026, EC 4.2.1.17). Catalysed by enoyl-CoA hydratase: ECHS1 (142015672); enoyl-CoA hydratase / 3-hydroxyacyl-CoA dehydrogenase / 3,2-trans-enoyl-CoA isomerase: EHHADH; enoyl-CoA hydratase / long-chain 3-hydroxyacyl-CoA dehydrogenase: HADHA (142011663).
- (S)-2-Methylbutanoyl-CoA <=> 2-Methylbut-2-enoyl-CoA. (S)-2-Methylbutanoyl-CoA + Acceptor <=> 2-Methylbut-2-enoyl-CoA + Reduced acceptor (R03172, EC 1.3.8.1, 1.3.8.5, 1.3.8.7). Catalysed by butyryl-CoA dehydrogenase: ACADS; acyl-CoA dehydrogenase: ACADM; short-chain 2-methylacyl-CoA dehydrogenase: ACADSB.
- Links (S)-2-Methylbutanoyl-CoA and CoA. (S)-2-Methylbutanoyl-CoA + Enzyme N6-(dihydrolipoyl)lysine <=> CoA + [Dihydrolipoyllysine-residue (2-methylpropanoyl)transferase] S-(2-methylbutanoyl)dihydrolipoyllysine (R03174, EC 2.3.1.168). Catalysed by 2-oxoisovalerate dehydrogenase E2 component (dihydrolipoyl transacylase): DBT (142017531).
- Lathosterol <=> 5alpha-Cholest-8-en-3beta-ol (R03353, EC 5.3.3.5). Catalysed by cholestenol Delta-isomerase: EBP.
- Calcidiol <=> Vitamin D3. Calcidiol + [Oxidized NADPH---hemoprotein reductase] + H2O <=> Vitamin D3 + [Reduced NADPH---hemoprotein reductase] + Oxygen (R03611, EC 1.14.14.24). Catalysed by vitamin D 25-hydroxylase: CYP2R1 (142015494).
- 5-Phosphoribosylamine <=> 5'-Phosphoribosylglycinamide. ATP + 5-Phosphoribosylamine + Glycine <=> ADP + Orthophosphate + 5'-Phosphoribosylglycinamide (R04144, EC 6.3.4.13). Catalysed by phosphoribosylamine--glycine ligase / phosphoribosylglycinamide formyltransferase / phosphoribosylformylglycinamidine cyclo-ligase: GART (142014312), 142014326.
- 5'-Phosphoribosylglycinamide <=> 5'-Phosphoribosyl-N-formylglycinamide. 10-Formyltetrahydrofolate + 5'-Phosphoribosylglycinamide <=> Tetrahydrofolate + 5'-Phosphoribosyl-N-formylglycinamide (R04325, EC 2.1.2.2). Catalysed by phosphoribosylamine--glycine ligase / phosphoribosylglycinamide formyltransferase / phosphoribosylformylglycinamidine cyclo-ligase: GART, 142014326.
- 5'-Phosphoribosyl-N-formylglycinamide <=> 2-(Formamido)-N1-(5'-phosphoribosyl)acetamidine. ATP + 5'-Phosphoribosyl-N-formylglycinamide + L-Glutamine + H2O <=> ADP + Orthophosphate + 2-(Formamido)-N1-(5'-phosphoribosyl)acetamidine + L-Glutamate (R04463, EC 6.3.5.3). Catalysed by phosphoribosylformylglycinamidine synthase: PFAS (142005940).
- 2-(Formamido)-N1-(5'-phosphoribosyl)acetamidine <=> Aminoimidazole ribotide. ATP + 2-(Formamido)-N1-(5'-phosphoribosyl)acetamidine <=> ADP + Orthophosphate + Aminoimidazole ribotide (R04208, EC 6.3.3.1). Catalysed by phosphoribosylamine--glycine ligase / phosphoribosylglycinamide formyltransferase / phosphoribosylformylglycinamidine cyclo-ligase: GART, 142014326.
- 1-(5-Phospho-D-ribosyl)-5-amino-4-imidazolecarboxylate <=> Aminoimidazole ribotide. 1-(5-Phospho-D-ribosyl)-5-amino-4-imidazolecarboxylate <=> Aminoimidazole ribotide + CO2 (R04209, EC 4.1.1.21). Catalysed by phosphoribosylaminoimidazole carboxylase / phosphoribosylaminoimidazole-succinocarboxamide synthase: PAICS (142012256).
- 1-(5-Phospho-D-ribosyl)-5-amino-4-imidazolecarboxylate <=> 1-(5'-Phosphoribosyl)-5-amino-4-(N-succinocarboxamide)-imidazole. ATP + 1-(5-Phospho-D-ribosyl)-5-amino-4-imidazolecarboxylate + L-Aspartate <=> ADP + Orthophosphate + 1-(5'-Phosphoribosyl)-5-amino-4-(N-succinocarboxamide)-imidazole (R04591, EC 6.3.2.6). Catalysed by phosphoribosylaminoimidazole carboxylase / phosphoribosylaminoimidazole-succinocarboxamide synthase: PAICS.
- 1-(5'-Phosphoribosyl)-5-amino-4-(N-succinocarboxamide)-imidazole <=> 1-(5'-Phosphoribosyl)-5-amino-4-imidazolecarboxamide. 1-(5'-Phosphoribosyl)-5-amino-4-(N-succinocarboxamide)-imidazole <=> Fumarate + 1-(5'-Phosphoribosyl)-5-amino-4-imidazolecarboxamide (R04559, EC 4.3.2.2). Catalysed by adenylosuccinate lyase: ADSL (142021080).
- 1-(5'-Phosphoribosyl)-5-amino-4-imidazolecarboxamide <=> 1-(5'-Phosphoribosyl)-5-formamido-4-imidazolecarboxamide. 10-Formyltetrahydrofolate + 1-(5'-Phosphoribosyl)-5-amino-4-imidazolecarboxamide <=> Tetrahydrofolate + 1-(5'-Phosphoribosyl)-5-formamido-4-imidazolecarboxamide (R04560, EC 2.1.2.3). Catalysed by phosphoribosylaminoimidazolecarboxamide formyltransferase / IMP cyclohydrolase: ATIC.
- (2S,3S)-3-Hydroxy-2-methylbutanoyl-CoA <=> 2-Methylacetoacetyl-CoA. (2S,3S)-3-Hydroxy-2-methylbutanoyl-CoA + NAD+ <=> 2-Methylacetoacetyl-CoA + NADH + H+ (R04203, EC 1.1.1.178, 1.1.1.35). Catalysed by 3-hydroxyacyl-CoA dehydrogenase: HADH; enoyl-CoA hydratase / 3-hydroxyacyl-CoA dehydrogenase / 3,2-trans-enoyl-CoA isomerase: EHHADH; 3-hydroxyacyl-CoA dehydrogenase / 3-hydroxy-2-methylbutyryl-CoA dehydrogenase: HSD17B10 (142025081).
- (2S,3S)-3-Hydroxy-2-methylbutanoyl-CoA <=> 2-Methylbut-2-enoyl-CoA. (2S,3S)-3-Hydroxy-2-methylbutanoyl-CoA <=> 2-Methylbut-2-enoyl-CoA + H2O (R04204, EC 4.2.1.17). Catalysed by enoyl-CoA hydratase: ECHS1; enoyl-CoA hydratase / 3-hydroxyacyl-CoA dehydrogenase / 3,2-trans-enoyl-CoA isomerase: EHHADH; enoyl-CoA hydratase / long-chain 3-hydroxyacyl-CoA dehydrogenase: HADHA.
- 1,7-Dimethylxanthine <=> 5-Acetylamino-6-formylamino-3-methyluracil (R07940, EC 2.3.1.5). Catalysed by arylamine N-acetyltransferase: 142020541, 142020686.
- 1,7-Dimethylxanthine <=> 1,7-Dimethyluric acid. 1,7-Dimethylxanthine + Oxygen + H2O <=> 1,7-Dimethyluric acid + Hydrogen peroxide (R07977, EC 1.17.3.2). Catalysed by xanthine dehydrogenase/oxidase: XDH (142011044).
- alpha-D-Glucose <=> alpha-D-Glucose 6-phosphate. alpha-D-Glucose + ADP <=> alpha-D-Glucose 6-phosphate + AMP (R09085, EC 2.7.1.147). Catalysed by ADP-dependent glucokinase: ADPGK.
- Very-long-chain (3R)-3-hydroxyacyl-CoA <=> Very-long-chain 3-oxoacyl-CoA. Very-long-chain (3R)-3-hydroxyacyl-CoA + NADP+ <=> Very-long-chain 3-oxoacyl-CoA + NADPH + H+ (R10826, EC 1.1.1.330). Catalysed by 17beta-estradiol 17-dehydrogenase / very-long-chain 3-oxoacyl-CoA reductase: HSD17B12 (142015444), 142024389.
- Very-long-chain (3R)-3-hydroxyacyl-CoA <=> Very-long-chain trans-2,3-dehydroacyl-CoA. Very-long-chain (3R)-3-hydroxyacyl-CoA <=> Very-long-chain trans-2,3-dehydroacyl-CoA + H2O (R10827, EC 4.2.1.134). Catalysed by very-long-chain (3R)-3-hydroxyacyl-CoA dehydratase: HACD1 (142008036), HACD4 (142013503), HACD2 (142016888), HACD3 (142019460).
- Very-long-chain trans-2,3-dehydroacyl-CoA <=> Very-long-chain acyl-CoA. Very-long-chain acyl-CoA + NADP+ <=> Very-long-chain trans-2,3-dehydroacyl-CoA + NADPH + H+ (R10828, EC 1.3.1.93). Catalysed by very-long-chain enoyl-CoA reductase: TECR (142002922), 142018030.
- UDP-glucose <=> D-Glucose 1-phosphate. UDP-glucose + H2O <=> UMP + D-Glucose 1-phosphate (R00287, EC 3.6.1.9). Catalysed by ectonucleotide pyrophosphatase/phosphodiesterase family member 1/3: ENPP1 (142011315), ENPP3 (142011316).
- UDP-glucose <=> D-Glucose 1-phosphate. UTP + D-Glucose 1-phosphate <=> Diphosphate + UDP-glucose (R00289, EC 2.7.7.9). Catalysed by UTP--glucose-1-phosphate uridylyltransferase: UGP2 (142010864).
- UDP-glucose <=> Amylose. UDP-glucose + Amylose <=> UDP + Amylose (R00292, EC 2.4.1.11). Catalysed by glycogen synthase: GYS2 (142007168), GYS1 (142024197); glycogenin: GYG2 (142012396), GYG1 (142018720).
- D-Fructose <=> D-Fructose 6-phosphate. ATP + D-Fructose <=> ADP + D-Fructose 6-phosphate (R00760, EC 2.7.1.1). Catalysed by hexokinase: HK2, HK1, 142016089, 142021236.
- Sucrose <=> D-Fructose. Sucrose + H2O <=> D-Fructose + D-Glucose (R00801, EC 3.2.1.20). Catalysed by alpha-glucosidase: 142019416; lysosomal alpha-glucosidase: 142021517, GAA (142023537); neutral alpha-glucosidase C: GANC (142014469).
- (S)-3-Methyl-2-oxopentanoic acid + Enzyme N6-(lipoyl)lysine <=> [Dihydrolipoyllysine-residue (2-methylpropanoyl)transferase] S-(2-methylbutanoyl)dihydrolipoyllysine + CO2 (R04225, EC 1.2.4.4). Catalysed by 2-oxoisovalerate dehydrogenase E1 component subunit alpha: BCKDHA (142024319); 2-oxoisovalerate dehydrogenase E1 component subunit beta: BCKDHB (142011468).
- Enzyme N6-(dihydrolipoyl)lysine + NAD+ <=> Enzyme N6-(lipoyl)lysine + NADH + H+ (R07618, EC 1.8.1.4). Catalysed by dihydrolipoyl dehydrogenase: DLD.

[Other genes on the map]
- BPNT2 (142009317): (RefSeq) Golgi-resident adenosine 3',5'-bisphosphate 3'-phosphatase [K15759; EC 3.1.3.7]

[Modules complete in this genome]
- C10-C20 isoprenoid biosynthesis, non-plant eukaryotes (M00367)
- C5 isoprenoid biosynthesis, mevalonate pathway (M00095)
